One subsystem of Coccomyxa_subellipsoidea_C-169_SEED_model (dengxiao01/model_contorl), a genome-scale metabolic model of Coccomyxa subellipsoidea: 25 reactions and 15 genes.
The model file names no subsystems; reactions are grouped by the subsystem or pathway that their identifiers have in BiGG, VMH, KEGG or MetaCyc, so a group may be only a fragment of its pathway.

1. Acetyl-CoA:carbon-dioxide ligase (ADP-forming), EC 6.4.1.2
   ATP + Acetyl-CoA + H2CO3 ⇌ ADP + Phosphate + H+ + Malonyl-CoA  (cytosol_0)
   Genes: 26470 or 26470 or 26470

2. Acetyl-CoA:carbon-dioxide ligase (ADP-forming), EC 6.4.1.2
   ATP + Acetyl-CoA + H2CO3 ⇌ ADP + Phosphate + H+ + Malonyl-CoA  (stroma_0)
   Genes: 26470 or 26470 or 27575 or 9998 or 26470

3. Malonyl CoA acyl carrier protein S malonyltransferase d0, EC 2.3.1.39, 2.3.1.85, 2.3.1.86
   H+ + Malonyl-CoA + ACP ⇌ CoA + Malonyl-acyl-carrierprotein-  (stroma_0)
   Genes: 27235 or 16677

4. Octanoyl acyl carrier protein malonyl acyl carrier protein C acyltransferase decarboxylating d0, EC 2.3.1.179, 2.3.1.180, 2.3.1.41
   Octanoyl-ACP + Malonyl-acyl-carrierprotein- → CO2 + 3-oxodecanoyl-acp + ACP  (stroma_0)
   Genes: 54967 or 54810

5. (3R)-3-Hydroxydecanoyl-[acyl-carrier-protein]:NADP+ oxidoreductase, EC 1.1.1.100, 2.3.1.85, 2.3.1.86
   NADPH + H+ + 3-oxodecanoyl-acp → NADP + (R)-3-Hydroxydecanoyl-[acyl-carrier protein]  (stroma_0)
   Genes: 33281

6. dodecanoyl acyl carrier protein malonyl acyl carrier protein C acyltransferase decarboxylating d0, EC 2.3.1.179, 2.3.1.180, 2.3.1.41
   Dodecanoyl-ACP + Malonyl-acyl-carrierprotein- → CO2 + 3-oxotetradecanoyl-acp + ACP  (stroma_0)
   Genes: 54967 or 54810

7. 3R 3 Hydroxytetradecanoyl acyl carrier protein NADP plus oxidoreductase d0, EC 1.1.1.100, 2.3.1.85, 2.3.1.86
   NADP + HMA ⇌ NADPH + 3-oxotetradecanoyl-acp  (stroma_0)
   Genes: 33281

8. butyryl acyl carrier protein malonyl acyl carrier protein C acyltransferase decarboxylating d0, EC 2.3.1.179, 2.3.1.180, 2.3.1.41
   Butyryl-ACP + Malonyl-acyl-carrierprotein- → CO2 + 3-Oxohexanoyl-[acp] + ACP  (stroma_0)
   Genes: 54967 or 54810

9. (3R)-3-Hydroxyhexanoyl-[acyl-carrier-protein]:NADP+ oxidoreductase, EC 1.1.1.100, 2.3.1.85, 2.3.1.86
   NADP + D-3-Hydroxyhexanoyl-[acp] ⇌ NADPH + 3-Oxohexanoyl-[acp]  (stroma_0)
   Genes: 33281

10. Decanoyl acyl carrier protein malonyl acyl carrier protein C acyltransferase decarboxylating d0, EC 2.3.1.179, 2.3.1.180, 2.3.1.41
   Decanoyl-ACP + Malonyl-acyl-carrierprotein- → CO2 + 3-oxododecanoyl-acp + ACP  (stroma_0)
   Genes: 54967 or 54810

11. (3R)-3-Hydroxydodecanoyl-[acyl-carrier-protein]:NADP+ oxidoreductase, EC 1.1.1.100, 2.3.1.85, 2.3.1.86
   NADP + D-3-Hydroxydodecanoyl-[acp] ⇌ NADPH + 3-oxododecanoyl-acp  (stroma_0)
   Genes: 33281

12. hexanoyl acyl carrier protein malonyl acyl carrier protein C acyltransferase decarboxylating d0, EC 2.3.1.179, 2.3.1.180, 2.3.1.41
   H+ + Hexanoyl-ACP + Malonyl-acyl-carrierprotein- → CO2 + 3-oxooctanoyl-acp + ACP  (stroma_0)
   Genes: 54967 or 54810

13. FabH_d0, EC 2.3.1.180
   Acetyl-CoA + Malonyl-acyl-carrierprotein- → CoA + CO2 + Acetoacetyl-ACP  (stroma_0)
   Genes: 54940

14. Palmitate:CoA ligase (AMP-forming), EC 6.2.1.3
   ATP + CoA + Palmitate → PPi + AMP + H+ + Palmitoyl-CoA  (stroma_0)
   Genes: 54281 or 28164 or 54565 or 60008

15. Palmitate:CoA ligase (AMP-forming), EC 6.2.1.3
   ATP + CoA + Palmitate → PPi + AMP + H+ + Palmitoyl-CoA  (endoplasmic_Reticulum_0)
   Genes: 54281 or 28164 or 54565 or 60008

16. Palmitate:CoA ligase (AMP-forming), EC 6.2.1.3
   ATP + CoA + Palmitate → PPi + AMP + H+ + Palmitoyl-CoA  (peroxisome_0)
   Genes: 54281 or 28164 or 54565 or 60008

17. Octanoyl acyl carrier protein malonyl CoA C acyltransferasedecarboxylating oxoacyl and enoyl reducing d0, EC 1.3.1.9, 2.3.1.86
   NADH + H+ + (2E)-Octenoyl-[acp] → NAD + Octanoyl-ACP  (stroma_0)
   Genes: 65820

18. (3R)-3-Hydroxybutanoyl-[acyl-carrier-protein] hydro-lyase, EC 2.3.1.85, 2.3.1.86, 4.2.1.58
   D-3-Hydroxyhexanoyl-[acp] ⇌ H2O + (2E)-Hexenoyl-[acp]  (stroma_0)
   Genes: 53697

19. Hexanoyl acyl carrier protein malonyl CoA C acyltransferasedecarboxylating oxoacyl and enoyl reducing d0, EC 1.3.1.9, 2.3.1.86
   NADH + H+ + (2E)-Hexenoyl-[acp] → NAD + Hexanoyl-ACP  (stroma_0)
   Genes: 65820

20. (3R)-3-Hydroxybutanoyl-[acyl-carrier-protein] hydro-lyase, EC 2.3.1.85, 2.3.1.86, 4.2.1.58
   D-3-Hydroxydodecanoyl-[acp] ⇌ H2O + (2E)-Dodecenoyl-[acp]  (stroma_0)
   Genes: 53697

21. Dodecanoyl acyl carrier protein malonyl CoA C acyltransferasedecarboxylating oxoacyl and enoyl reducing d0, EC 1.3.1.9, 2.3.1.86
   NADH + 2 H+ + (2E)-Dodecenoyl-[acp] → NAD + Dodecanoyl-ACP  (stroma_0)
   Genes: 65820

22. Dodecanoyl-[acyl-carrier-protein] hydrolase, EC 3.1.2.14, 3.1.2.21
   H2O + Dodecanoyl-ACP → H+ + ddca + ACP  (stroma_0)
   Genes: unknown gene

23. (3R)-3-Hydroxypalmitoyl-[acyl-carrier-protein] hydro-lyase, EC 2.3.1.85, 2.3.1.86, 4.2.1.59
   HMA ⇌ H2O + (2E)-Tetradecenoyl-[acp]  (stroma_0)
   Genes: 53697

24. rxn07579, EC 1.3.1.-, 1.3.1.9
   NADH + H+ + (2E)-Octadecenoyl-[acp] → NAD + Stearoyl-[acyl-carrier protein]  (stroma_0)
   Genes: 65820

25. rxn11700, EC 3.1.2.14
   H2O + Stearoyl-[acyl-carrier protein] → H+ + ocdca + ACP  (stroma_0)
   Genes: unknown gene

Subsystem: Fatty acid biosynthesis